# Cardiolipin Biosynthesis CL(22:5(4Z,7Z,10Z,13Z,16Z)/18:4(6Z,9Z,12Z,15Z)/20:2(11Z,14Z)/22:5(4Z,7Z,10Z,13Z,16Z)) (SMP0708505)

Organism: Rattus norvegicus
Category: Metabolite Pathway / Metabolic

## Description
Cardiolipin (CL) is an important component of the inner mitochondrial membrane where it constitutes about 20% of the total lipid composition. It is essential for the optimal function of numerous enzymes that are involved in mitochondrial energy metabolism (Wikipedia). Cardiolipin biosynthesis occurs mainly in the mitochondria, but there also exists an alternative synthesis route for CDP-diacylglycerol that takes place in the endoplasmic reticulum. This second route may supplement this pathway. All membrane-localized enzymes are coloured dark green in the image. First, dihydroxyacetone phosphate (or glycerone phosphate) from glycolysis is used by the cytosolic enzyme glycerol-3-phosphate dehydrogenase [NAD(+)] to synthesize sn-glycerol 3-phosphate. Second, the mitochondrial outer membrane enzyme glycerol-3-phosphate acyltransferase esterifies an acyl-group to the sn-1 position of sn-glycerol 3-phosphate to form 1-acyl-sn-glycerol 3-phosphate (lysophosphatidic acid or LPA). Third, the enzyme 1-acyl-sn-glycerol-3-phosphate acyltransferase converts LPA into phosphatidic acid (PA or 1,2-diacyl-sn-glycerol 3-phosphate) by esterifying an acyl-group to the sn-2 position of the glycerol backbone. PA is then transferred to the inner mitochondrial membrane to continue cardiolipin synthesis. Fourth, magnesium-dependent phosphatidate cytidylyltransferase catalyzes the conversion of PA into CDP-diacylglycerol. Fifth, CDP-diacylglycerol--glycerol-3-phosphate 3-phosphatidyltransferase synthesizes phosphatidylglycerophosphate (PGP). Sixth, phosphatidylglycerophosphatase and protein-tyrosine phosphatase dephosphorylates PGP to form phosphatidylglycerol (PG). Last, cardiolipin synthase catalyzes the synthesis of cardiolipin by transferring a phosphatidyl group from a second CDP-diacylglycerol to PG. It requires a divalent metal cation cofactor.

## References
PMID 15057822, PMID 22673903, PMID 15489334, PMID 15632090